pro_ana (SBRG/MetPath): Arginine and Proline Metabolism
Organism: Escherichia coli str. K-12 substr. MG1655
40 reactions and 41 genes.

1. Acetylornithine deacetylase, EC 3.5.1.14, 3.5.1.16
   N2-Acetyl-L-ornithine + H2O => Acetate + Ornithine  (cytosol)
   Genes: argE [b3957]

2. Ornithine carbamoyltransferase, EC 2.1.3.3
   Carbamoyl phosphate + Ornithine <=> L-Citrulline + H+ + Phosphate  (cytosol)
   Genes: argI [b4254] or argF [b0273]

3. Argininosuccinate synthase, EC 6.3.4.5
   L-Aspartate + ATP + L-Citrulline => AMP + N(omega)-(L-Arginino)succinate + H+ + Diphosphate  (cytosol)
   Genes: argG [b3172]

4. Argininosuccinate lyase, EC 4.3.2.1
   N(omega)-(L-Arginino)succinate <=> L-Arginine + Fumarate  (cytosol)
   Genes: argH [b3960]

5. Arginine decarboxylase, EC 4.1.1.19
   L-Arginine + H+ => Agmatine + CO2  (cytosol)
   Genes: adiA [b4117]

6. Agmatinase, EC 3.5.3.11
   Agmatine + H2O => Putrescine + Urea  (cytosol)
   Genes: speB [b2937]

7. Putrescine Transaminase, EC 2.6.1.29, 2.6.1.82
   2-Oxoglutarate + Putrescine => 4-Aminobutanal + L-Glutamate  (cytosol)
   Genes: patA [b3073]

8. Aminobutyraldehyde dehydrogenase, EC 1.2.1.-, 1.2.1.19, 1.2.1.3
   4-Aminobutanal + H2O + NAD+ => 4-Aminobutanoate + 2 H+ + NADH  (cytosol)
   Genes: patD [b1444]

9. 4-aminobutyrate transaminase, EC 2.6.1.19
   4-Aminobutanoate + 2-Oxoglutarate => L-Glutamate + Succinic semialdehyde  (cytosol)
   Genes: gabT [b2662] or puuE [b1302]

10. N-acetylglutamate synthase, EC 2.3.1.1
   Acetyl-CoA + L-Glutamate => N-Acetyl-L-glutamate + CoA + H+  (cytosol)
   Genes: argA [b2818]

11. Acetylglutamate kinase, EC 2.7.2.8
   N-Acetyl-L-glutamate + ATP => N-Acetyl-L-glutamyl 5-phosphate + ADP  (cytosol)
   Genes: argB [b3959]

12. N-acetyl-g-glutamyl-phosphate reductase, EC 1.2.1.38
   N-Acetyl-L-glutamate 5-semialdehyde + NADP+ + Phosphate <=> N-Acetyl-L-glutamyl 5-phosphate + H+ + NADPH  (cytosol)
   Genes: argC [b3958]

13. Acetylornithine transaminase, EC 2.6.1.11
   N2-Acetyl-L-ornithine + 2-Oxoglutarate <=> N-Acetyl-L-glutamate 5-semialdehyde + L-Glutamate  (cytosol)
   Genes: astC [b1748] or argD [b3359]

14. N-acetylornithine deacetylase
   N-Acetyl-L-glutamate 5-semialdehyde + H2O => Acetate + L-Glutamate 5-semialdehyde  (cytosol)
   Genes: argE [b3957]

15. L-glutamate 5-semialdehyde dehydratase (spontaneous)
   L-Glutamate 5-semialdehyde => 1-Pyrroline-5-carboxylate + H+ + H2O  (cytosol)
   Genes: none (spontaneous)

16. 1-pyrroline-5-carboxylate dehydrogenase, EC 1.2.1.88, 1.5.1.12
   1-Pyrroline-5-carboxylate + 2 H2O + NAD+ => L-Glutamate + H+ + NADH  (cytosol)
   Genes: putA [b1014]

17. Glutamate 5-kinase, EC 2.7.2.11
   ATP + L-Glutamate => ADP + L-Glutamate 5-phosphate  (cytosol)
   Genes: proB [b0242]

18. Glutamate-5-semialdehyde dehydrogenase, EC 1.2.1.41
   L-Glutamate 5-phosphate + H+ + NADPH => L-Glutamate 5-semialdehyde + NADP+ + Phosphate  (cytosol)
   Genes: proA [b0243]

19. Pyrroline-5-carboxylate reductase, EC 1.5.1.2
   1-Pyrroline-5-carboxylate + 2 H+ + NADPH => NADP+ + L-Proline  (cytosol)
   Genes: proC [b0386]

20. Proline dehydrogenase, EC 1.5.-.-, 1.5.99.8
   FAD + L-Proline => 1-Pyrroline-5-carboxylate + FADH2 + H+  (cytosol)
   Genes: putA [b1014]

21. Gamma-hydroxybutyrate dehydrogenase (NADH), EC 1.1.1.61
   H+ + NADH + Succinic semialdehyde <=> Gamma-hydroxybutyrate + NAD+  (cytosol)
   Genes: yihU [b3882]

22. Succinate-semialdehyde dehydrogenase (NAD), EC 1.2.1.16, 1.2.1.24
   H2O + NAD+ + Succinic semialdehyde => 2 H+ + NADH + Succinate  (cytosol)
   Genes: sad [b1525]

23. Succinate-semialdehyde dehydrogenase (NADP), EC 1.2.1.16, 1.2.1.79
   H2O + NADP+ + Succinic semialdehyde => 2 H+ + NADPH + Succinate  (cytosol)
   Genes: gabD [b2661] or sad [b1525]

24. Spermidine synthase, EC 2.5.1.16
   S-Adenosylmethioninamine + Putrescine => 5-Methylthioadenosine + H+ + Spermidine  (cytosol)
   Genes: speE [b0121]

25. Methylthioadenosine nucleosidase, EC 3.2.2.16, 3.2.2.9
   5-Methylthioadenosine + H2O => 5-Methylthio-D-ribose + Adenine  (cytosol)
   Genes: mtn [b0159]

26. Glutathionylspermidine synthetase, EC 6.3.1.8, 6.3.1.9
   ATP + Reduced glutathione + Spermidine => ADP + Glutathionylspermidine + H+ + Phosphate  (cytosol)
   Genes: gss [b2988]

27. Glutathionylspermidine amidase, EC 3.5.1.-, 3.5.1.78
   Glutathionylspermidine + H2O => Reduced glutathione + Spermidine  (cytosol)
   Genes: gss [b2988]

28. Spermidine acetyltransferase, EC 2.3.1.57
   Acetyl-CoA + Spermidine => N1-Acetylspermidine + CoA + H+  (cytosol)
   Genes: speG [b1584]

29. Spermidine acetyltransferase (N8), EC 2.3.1.57, 2.6.1.29
   Acetyl-CoA + Spermidine => CoA + H+ + N8-Acetylspermidine  (cytosol)
   Genes: speG [b1584]

30. Arginine succinyltransferase, EC 2.3.1.109
   L-Arginine + Succinyl-CoA => CoA + H+ + N2-Succinyl-L-arginine  (cytosol)
   Genes: astA [b1747]

31. Succinylarginine dihydrolase, EC 3.5.3.23
   2 H+ + 2 H2O + N2-Succinyl-L-arginine => CO2 + 2 Ammonium + N2-Succinyl-L-ornithine  (cytosol)
   Genes: astB [b1745]

32. Succinylornithine transaminase, EC 2.6.1.81
   2-Oxoglutarate + N2-Succinyl-L-ornithine => L-Glutamate + N2-Succinyl-L-glutamate 5-semialdehyde  (cytosol)
   Genes: astC [b1748]

33. Succinylglutamic semialdehyde dehydrogenase, EC 1.2.1.71
   H2O + NAD+ + N2-Succinyl-L-glutamate 5-semialdehyde => 2 H+ + NADH + N2-Succinyl-L-glutamate  (cytosol)
   Genes: astD [b1746]

34. Succinylglutamate desuccinylase, EC 3.5.1.96
   H2O + N2-Succinyl-L-glutamate => L-Glutamate + Succinate  (cytosol)
   Genes: astE [b1744]

35. Ornithine Decarboxylase, EC 4.1.1.17
   H+ + Ornithine => CO2 + Putrescine  (cytosol)
   Genes: speC [b2965] or speF [b0693]

36. Adenosylmethionine decarboxylase, EC 4.1.1.50
   S-Adenosyl-L-methionine + H+ => S-Adenosylmethioninamine + CO2  (cytosol)
   Genes: speD [b0120]

37. Aminopropylcadaverine synthase, EC 2.5.1, 2.5.1.16
   1,5-Diaminopentane + S-Adenosylmethioninamine => 5-Methylthioadenosine + H+ + N-3-aminopropyl-1,5-diaminopentane  (cytosol)
   Genes: speE [b0121]

38. Aminopeptidase (pro-gly)
   H2O + L-Prolinylglycine => Glycine + L-Proline  (cytosol)
   Genes: pepA [b4260] or pepD [b0237] or pepB [b2523] or pepN [b0932]

39. Arginine decarboxylase, EC 4.1.1.19
   L-Arginine + H+ => Agmatine + CO2  (periplasm)
   Genes: speA [b2938]

40. Carbamoyl-phosphate synthase (glutamine-hydrolysing), EC 6.3.5.5
   2 ATP + L-Glutamine + H2O + Bicarbonate => 2 ADP + Carbamoyl phosphate + L-Glutamate + 2 H+ + Phosphate  (cytosol)
   Genes: carA [b0032] and carB [b0033]

Genes: gabT, puuE, patD, argB, argA, argE, astC, argD, speD, speB, argC, pepA, pepD, pepB, pepN, speE, adiA, speA, argH, argG, astA, carA, carB, proA, yihU, proB, gss, mtn, argI, argF, speC, speF, putA, proC, patA, astB, astE, astD, speG, sad, gabD